Path2Models BMID000000141371: Biosynthesis of vancomycin group antibiotics
Organism: Nitrosococcus watsoni (strain C-113)
1 reaction and 2 genes.
The model assigns no subsystems; reactions are grouped by the KEGG pathway of their KEGG reaction, so a group may be only a fragment of its pathway. Arrows are two-way because the pipeline did not curate directions.

reaction | equation | compartment | EC | gene rule | PMID
MNXR5009_i: dTDPglucose 4,6-hydro-lyase | H2O + dTDP-4-dehydro-6-deoxy-alpha-D-glucose ⇌ dTDP-alpha-D-glucose | intracellular | 4.2.1.46 | Nwat_2336 or MetaCyc_GHXU_2383_MONOMER | -